Cardiolipin Biosynthesis CL(i-12:0/a-21:0/a-21:0/i-16:0) (SMP0050495, PW051403)

Organism: Homo sapiens
Category: Disease

Description:
Cardiolipin (CL) is an important component of the inner mitochondrial membrane where it constitutes about 20% of the total lipid composition. It is essential for the optimal function of numerous enzymes that are involved in mitochondrial energy metabolism. (Wikipedia) Cardiolipin biosynthesis occurs mainly in the mitochondria, but there also exists an alternative synthesis route for CDP-diacylglycerol that takes place in the endoplasmic reticulum. This second route may supplement this pathway. All membrane-localized enzymes are coloured dark green in the image. First, dihydroxyacetone phosphate (or glycerone phosphate) from glycolysis is used by the cytosolic enzyme glycerol-3-phosphate dehydrogenase [NAD(+)] to synthesize sn-glycerol 3-phosphate. Second, the mitochondrial outer membrane enzyme glycerol-3-phosphate acyltransferase esterifies an acyl-group to the sn-1 position of sn-glycerol 3-phosphate to form 1-acyl-sn-glycerol 3-phosphate (lysophosphatidic acid or LPA). Third, the enzyme 1-acyl-sn-glycerol-3-phosphate acyltransferase converts LPA into phosphatidic acid (PA or 1,2-diacyl-sn-glycerol 3-phosphate) by esterifying an acyl-group to the sn-2 position of the glycerol backbone. PA is then transferred to the inner mitochondrial membrane to continue cardiolipin synthesis. Fourth, magnesium-dependent phosphatidate cytidylyltransferase catalyzes the conversion of PA into CDP-diacylglycerol. Fifth, CDP-diacylglycerol--glycerol-3-phosphate 3-phosphatidyltransferase synthesizes phosphatidylglycerophosphate (PGP). Sixth, phosphatidylglycerophosphatase and protein-tyrosine phosphatase dephosphorylates PGP to form phosphatidylglycerol (PG). Last, cardiolipin synthase catalyzes the synthesis of cardiolipin by transferring a phosphatidyl group from a second CDP-diacylglycerol to PG. It requires a divalent metal cation cofactor. Newly synthesized cardiolipins undergo remodeling, a process carried out by the enzyme tafazzin. A mutated tafazzin gene disrupts this post-synthetic remodeling and causes Barth syndrome (BTHS), an X-linked human disease (PMID: 16973164). BTHS patients seem to lack acyl specificity and consequently, many potential cardiolipin species can exist (PMID: 16226238).

Reactions and transport:
1. NADH + Dihydroxyacetone phosphate + Hydrogen Ion => NAD + Glycerol 3-phosphate; enzyme: Glycerol-3-phosphate dehydrogenase [NAD(+)], cytoplasmic (GPD1)
2. Isododecanoyl-CoA + Glycerol 3-phosphate => Coenzyme A + LPA(i-12:0/0:0); enzyme: Glycerol-3-phosphate acyltransferase 1, mitochondrial (GPAM)
3. LPA(i-12:0/0:0) + Anteisoheneicosanoyl-CoA => Coenzyme A + PA(i-12:0/a-21:0); enzyme: 1-acyl-sn-glycerol-3-phosphate acyltransferase epsilon (AGPAT5)
4. Cytidine triphosphate + PA(i-12:0/a-21:0) => CDP-DG(i-12:0/a-21:0) + Pyrophosphate; enzyme: Phosphatidate cytidylyltransferase 2 (CDS2); EC 2.7.7.41
5. CDP-DG(i-12:0/a-21:0) + Glycerol 3-phosphate => Cytidine monophosphate + PGP(i-12:0/a-21:0); enzyme: CDP-diacylglycerol--glycerol-3-phosphate 3-phosphatidyltransferase, mitochondrial (PGS1); EC 2.7.8.5
6. Water + PGP(i-12:0/a-21:0) => Phosphate + PG(i-12:0/a-21:0); enzyme: Phosphatidylglycerophosphatase and protein-tyrosine phosphatase 1 (PTPMT1)
7. CDP-DG(a-21:0/i-16:0) + PG(i-12:0/a-21:0) => Cytidine monophosphate + CL(i-12:0/a-21:0/a-21:0/i-16:0); enzyme: Cardiolipin synthase (CRLS1)

Linked pathways:
Glycolysis via Dihydroxyacetone phosphate

Proteins:
Phosphatidate cytidylyltransferase 2 (CDS2, O95674); Cardiolipin synthase (CRLS1, Q9UJA2); CDP-diacylglycerol--glycerol-3-phosphate 3-phosphatidyltransferase, mitochondrial (PGS1, Q32NB8); Glycerol-3-phosphate acyltransferase 1, mitochondrial (GPAM, Q9HCL2); Glycerol-3-phosphate dehydrogenase [NAD(+)], cytoplasmic (GPD1, P21695); Phosphatidylglycerophosphatase and protein-tyrosine phosphatase 1 (PTPMT1, Q8WUK0); 1-acyl-sn-glycerol-3-phosphate acyltransferase epsilon (AGPAT5, Q9NUQ2)

Metabolites:
Anteisoheneicosanoyl-CoA; CDP-DG(a-21:0/i-16:0); CDP-DG(i-12:0/a-21:0); CL(i-12:0/a-21:0/a-21:0/i-16:0); Coenzyme A; Cytidine monophosphate; Cytidine triphosphate; Dihydroxyacetone phosphate; Glycerol 3-phosphate; Hydrogen Ion; Isododecanoyl-CoA; LPA(i-12:0/0:0); NAD; NADH; PA(i-12:0/a-21:0); PG(i-12:0/a-21:0); PGP(i-12:0/a-21:0); Phosphate; Pyrophosphate; Water

References:
PMID 16678169, PMID 21173190, PMID 22409430, PMID 18238778, PMID 16460752, PMID 24549054, PMID 7772607, PMID 14702039, PMID 17974005